Cardiolipin Biosynthesis CL(20:3(11Z,14Z,17Z)/18:0/22:5(4Z,7Z,10Z,13Z,16Z)/18:0) (SMP0318767)

Organism: Mus musculus
Category: Metabolite Pathway / Metabolic

Reactions among these elements:
1. Dihydroxyacetone phosphate + NADH => Glycerol 3-phosphate + NAD; catalysed by Glycerol-3-phosphate dehydrogenase [NAD(+)], cytoplasmic (Gpd1)

Proteins:
Glycerol-3-phosphate dehydrogenase [NAD(+)], cytoplasmic (Gpd1, P13707); Glycerol-3-phosphate dehydrogenase [NAD(+)], cytoplasmic (Gpd1, Q5DTS5); 1-Acyl-sn-glycerol-3-phosphate acyltransferase epsilon (Agpat5, Q9D1E8); 1-acyl-sn-glycerol-3-phosphate acyltransferase epsilon (Agpat5, Q8CGN6); Phosphatidate cytidylyltransferase 2 (Cds2, Q99L43); Phosphatidate cytidylyltransferase 2 (Cds2, Q6NSU1); CDP-diacylglycerol--glycerol-3-phosphate 3-phosphatidyltransferase, mitochondrial (Pgs1, Q8BHF7); CDP-diacylglycerol--glycerol-3-phosphate 3-phosphatidyltransferase, mitochondrial (Pgs1, Q8R4R7); Phosphatidylglycerophosphatase and protein-tyrosine phosphatase 1 (Ptpmt1, Q66GT5); Phosphatidylglycerophosphatase and protein-tyrosine phosphatase 1 (Ptpmt1, Q9D622); Glycerol-3-phosphate acyltransferase; Cardiolipin synthase

Genes in the diagram:
Gpam, Crls1

Metabolites:
CDP-DG(22:5(4Z,7Z,10Z,13Z,16Z)/18:0); Coenzyme A; Cytidine monophosphate; Cytidine triphosphate; Dihydroxyacetone phosphate; Eicosatrienoyl-CoA; Glycerol 3-phosphate; Hydrogen Ion; NAD; NADH; PG(16:0/16:0); Phosphate; Pyrophosphate; Stearoyl-CoA; Water

Summary:
Cardiolipin (CL) is an important component of the inner mitochondrial membrane where it constitutes about 20% of the total lipid composition. It is essential for the optimal function of numerous enzymes that are involved in mitochondrial energy metabolism (Wikipedia). Cardiolipin biosynthesis occurs mainly in the mitochondria, but there also exists an alternative synthesis route for CDP-diacylglycerol that takes place in the endoplasmic reticulum. This second route may supplement this pathway. All membrane-localized enzymes are coloured dark green in the image. First, dihydroxyacetone phosphate (or glycerone phosphate) from glycolysis is used by the cytosolic enzyme glycerol-3-phosphate dehydrogenase [NAD(+)] to synthesize sn-glycerol 3-phosphate. Second, the mitochondrial outer membrane enzyme glycerol-3-phosphate acyltransferase esterifies an acyl-group to the sn-1 position of sn-glycerol 3-phosphate to form 1-acyl-sn-glycerol 3-phosphate (lysophosphatidic acid or LPA). Third, the enzyme 1-acyl-sn-glycerol-3-phosphate acyltransferase converts LPA into phosphatidic acid (PA or 1,2-diacyl-sn-glycerol 3-phosphate) by esterifying an acyl-group to the sn-2 position of the glycerol backbone. PA is then transferred to the inner mitochondrial membrane to continue cardiolipin synthesis. Fourth, magnesium-dependent phosphatidate cytidylyltransferase catalyzes the conversion of PA into CDP-diacylglycerol. Fifth, CDP-diacylglycerol--glycerol-3-phosphate 3-phosphatidyltransferase synthesizes phosphatidylglycerophosphate (PGP). Sixth, phosphatidylglycerophosphatase and protein-tyrosine phosphatase dephosphorylates PGP to form phosphatidylglycerol (PG). Last, cardiolipin synthase catalyzes the synthesis of cardiolipin by transferring a phosphatidyl group from a second CDP-diacylglycerol to PG. It requires a divalent metal cation cofactor.

References:
PMID 3027100, PMID 3755721, PMID 3015943, PMID 1721057, PMID 16682971, PMID 16141072